inosine 5'-phosphate degradation in an organism or community that the file does not name
Subsystem of GCA_003697165.2 (dienerlab/2026_strain_course), a genome-scale metabolic model of an organism or community that the file does not name. It holds 30 reactions and 15 genes.

- H2O + AMP => Phosphate + Adenosine in the cytosol. Adenosine 5'-monophosphate phosphohydrolase (EC 3.1.3.5), encoded by CP033092_2_1056 or CP033092_2_3176 or CP033092_2_328 or CP033092_2_3321 or CP033092_2_3416 or CP033092_2_3799.
- Phosphate + Adenosine <=> Adenine + Ribose 1-phosphate in the cytosol. Adenosine:phosphate alpha-D-ribosyltransferase (EC 2.4.2.1), encoded by CP033092_2_1230 or CP033092_2_1396 or CP033092_2_3788.
- Phosphate + Deoxyadenosine <=> Adenine + deoxyribose-1-phosphate in the cytosol. Deoxyadenosine:orthophosphate ribosyltransferase (EC 2.4.2.1), encoded by CP033092_2_1230 or CP033092_2_1396 or CP033092_2_3788.
- Phosphate + Deoxyguanosine <=> Guanine + deoxyribose-1-phosphate in the cytosol. Deoxyguanosine:orthophosphate ribosyltransferase (EC 2.4.2.2, 2.4.2.4), encoded by CP033092_2_1230 or CP033092_2_1396 or CP033092_2_3788 or CP033092_2_3790.
- Phosphate + Guanosine <=> Ribose 1-phosphate + Guanine in the cytosol. guanosine:phosphate alpha-D-ribosyltransferase (EC 2.4.2.1), encoded by CP033092_2_1230 or CP033092_2_1396 or CP033092_2_3788.
- Phosphate + Inosine <=> Ribose 1-phosphate + HYXN in the cytosol. inosine:phosphate alpha-D-ribosyltransferase (EC 2.4.2.1), encoded by CP033092_2_1230 or CP033092_2_1396 or CP033092_2_3788.
- H2O + NAD + HYXN <=> H+ + NADH + XAN in the cytosol. hypoxanthine:NAD+ oxidoreductase (EC 1.17.1.4), encoded by CP033092_2_916 or CP033092_2_931.
- H2O + NAD + XAN <=> H+ + NADH + Urate in the cytosol. xanthine:NAD+ oxidoreductase (EC 1.17.1.4), encoded by (CP033092_2_916 or CP033092_2_931) and CP033092_2_929 and CP033092_2_930.
- Phosphate + Deoxyinosine <=> HYXN + deoxyribose-1-phosphate in the cytosol. Deoxyinosine:orthophosphate ribosyltransferase (EC 2.4.2.2, 2.4.2.4), encoded by CP033092_2_1230 or CP033092_2_1396 or CP033092_2_3788 or CP033092_2_3790.
- Phosphate + Deoxyuridine <=> Uracil + deoxyribose-1-phosphate in the cytosol. deoxyuridine:orthophosphate 2-deoxy-D-ribosyltransferase (EC 2.4.2.2, 2.4.2.4), encoded by CP033092_2_1230 or CP033092_2_1396 or CP033092_2_3788 or CP033092_2_3790.
- Phosphate + Nebularine <=> Ribose 1-phosphate + Purine in the cytosol. purine-nucleoside:phosphate ribosyltransferase (EC 2.4.2.1), encoded by CP033092_2_1230 or CP033092_2_1396 or CP033092_2_3788.
- H2O + CMP => Phosphate + Cytidine in the cytosol. Cytidine-5'-monophosphate phosphohydrolase (EC 3.1.3.5), encoded by CP033092_2_1056 or CP033092_2_3176 or CP033092_2_328 or CP033092_2_3321 or CP033092_2_3416 or CP033092_2_3799.
- H2O + UMP => Phosphate + Uridine in the cytosol. Uridine 5'-monophosphate phosphohydrolase (EC 3.1.3.5), encoded by CP033092_2_1056 or CP033092_2_3176 or CP033092_2_328 or CP033092_2_3321 or CP033092_2_3416 or CP033092_2_3799.
- H2O + IMP => Phosphate + Inosine in the cytosol. Inosine 5'-monophosphate phosphohydrolase (EC 3.1.3.5), encoded by CP033092_2_1056 or CP033092_2_3176 or CP033092_2_328 or CP033092_2_3321 or CP033092_2_3416 or CP033092_2_3799.
- H2O + NAD + IMP <=> H+ + NADH + XMP in the cytosol. IMP:NAD+ oxidoreductase (EC 1.1.1.205), encoded by CP033092_2_1315.
- H2O + XMP => Phosphate + Xanthosine in the cytosol. Xanthosine 5'-phosphate phosphohydrolase (EC 3.1.3.5), encoded by CP033092_2_1056 or CP033092_2_3176 or CP033092_2_328 or CP033092_2_3321 or CP033092_2_3416 or CP033092_2_3799.
- Phosphate + Xanthosine => Ribose 1-phosphate + XAN in the cytosol. Xanthosine:orthophosphate ribosyltransferase (EC 2.4.2.1), encoded by CP033092_2_1230 or CP033092_2_1396 or CP033092_2_3788.
- H2O + GMP => Phosphate + Guanosine in the cytosol. Guanosine 5'-monophosphate phosphohydrolase (EC 3.1.3.5), encoded by CP033092_2_1056 or CP033092_2_3176 or CP033092_2_328 or CP033092_2_3321 or CP033092_2_3416 or CP033092_2_3799.
- H2O + dTMP => Phosphate + Thymidine in the cytosol. Thymidylate 5'-phosphohydrolase (EC 3.1.3.5), encoded by CP033092_2_1056 or CP033092_2_3176 or CP033092_2_328 or CP033092_2_3321 or CP033092_2_3416 or CP033092_2_3799.
- H2O + dCMP => Phosphate + Deoxycytidine in the cytosol. 2'-Deoxycytidine 5'-monophosphate phosphohydrolase (EC 3.1.3.5), encoded by CP033092_2_1056 or CP033092_2_3176 or CP033092_2_328 or CP033092_2_3321 or CP033092_2_3416 or CP033092_2_3799.
- H2O + dGMP => Phosphate + Deoxyguanosine in the cytosol. 2'-Deoxyguanosine 5'-monophosphate phosphohydrolase (EC 3.1.3.5), encoded by CP033092_2_1056 or CP033092_2_3176 or CP033092_2_328 or CP033092_2_3321 or CP033092_2_3416 or CP033092_2_3799.
- H2O + dAMP => Phosphate + Deoxyadenosine in the cytosol. 2'-Deoxyadenosine 5'-monophosphate phosphohydrolase (EC 3.1.3.5), encoded by CP033092_2_1056 or CP033092_2_3176 or CP033092_2_328 or CP033092_2_3321 or CP033092_2_3416 or CP033092_2_3799.
- H2O + dUMP => Phosphate + Deoxyuridine in the cytosol. 2'-Deoxyuridine 5'-monophosphate phosphohydrolase (EC 3.1.3.5), encoded by CP033092_2_1056 or CP033092_2_3176 or CP033092_2_328 or CP033092_2_3321 or CP033092_2_3416 or CP033092_2_3799.
- H2O + Nicotinamide ribonucleotide => Phosphate + N-Ribosylnicotinamide in the cytosol. Nicotinamide ribonucleotide phosphohydrolase (EC 3.1.3.5), encoded by CP033092_2_1056 or CP033092_2_3176 or CP033092_2_328 or CP033092_2_3321 or CP033092_2_3416 or CP033092_2_3799.
- Phosphate + N-Ribosylnicotinamide => H+ + Ribose 1-phosphate + Nicotinamide in the cytosol. N-Ribosylnicotinamide:orthophosphate ribosyltransferase (EC 2.4.2.1), encoded by CP033092_2_1230 or CP033092_2_1396 or CP033092_2_3788.
- H2O + Nicotinate ribonucleotide => Phosphate + Nicotinate D-ribonucleoside in the cytosol. Nicotinate D-ribonucleotide phosphohydrolase (EC 3.1.3.5), encoded by CP033092_2_1056 or CP033092_2_3176 or CP033092_2_328 or CP033092_2_3321 or CP033092_2_3416 or CP033092_2_3799.
- Phosphate + Nicotinate D-ribonucleoside => H+ + Ribose 1-phosphate + Niacin in the cytosol. Nicotinate D-ribonucleoside:orthophosphate ribosyltransferase (EC 2.4.2.1), encoded by CP033092_2_1230 or CP033092_2_1396 or CP033092_2_3788.
- H2O + 5'-Ribonucleotide => Phosphate + H+ + Ribonucleoside in the cytosol. 5'-ribonucleotide phosphohydrolase (EC 3.1.3.5), encoded by CP033092_2_1056 or CP033092_2_3176 or CP033092_2_328 or CP033092_2_3321 or CP033092_2_3416 or CP033092_2_3799.
- H2O + dIMP => Phosphate + Deoxyinosine in the cytosol. 5'-nucleotidase (dIMP) (EC 3.1.3.5), encoded by CP033092_2_1056 or CP033092_2_3176 or CP033092_2_328 or CP033092_2_3321 or CP033092_2_3416 or CP033092_2_3799.
- H2O + NAD + 6-Thioinosine 5'-monophosphate <=> H+ + NADH + 6-Thioxanthine 5'-monophosphate in the cytosol. 6-thioinosine 5'-monophosphate:NAD+ oxidoreductase (EC 1.1.1.205), encoded by CP033092_2_1315.

Genes: CP033092_2_1056, CP033092_2_3176, CP033092_2_328, CP033092_2_3321, CP033092_2_3416, CP033092_2_3799, CP033092_2_1315, CP033092_2_1230, CP033092_2_1396, CP033092_2_3788, CP033092_2_916, CP033092_2_931, CP033092_2_3790, CP033092_2_929, CP033092_2_930